ubiquinol-7 biosynthesis (prokaryotic) in an organism or community that the file does not name
Subsystem of 376_genome (pavan-kumar-s/community_modelling), a genome-scale metabolic model of an organism or community that the file does not name. It holds 4 reactions and 1 gene.

1. rxn03391, EC 2.1.1.201
   S-Adenosyl-L-methionine + 2-Hexaprenyl-6-methoxy-1,4-benzoquinone → H+ + S-Adenosyl-homocysteine + 2-Hexaprenyl-3-methyl-6-methoxy-1,4-benzoquinone  (cytosol)
   Genes: NODE_2_889985_890719

2. rxn03397_c0, EC 2.1.1.201
   S-Adenosyl-L-methionine + 2-Octaprenyl-6-methoxy-1,4-benzoquinone → H+ + S-Adenosyl-homocysteine + 2-Octaprenyl-3-methyl-6-methoxy-1,4-benzoquinone  (cytosol)
   Genes: NODE_2_889985_890719

3. 2-Octaprenyl-6-methoxy-benzoquinol methylase, EC 2.1.1.201
   S-Adenosyl-L-methionine + 2-Octaprenyl-6-methoxy-1,4-benzoquinol → H+ + S-Adenosyl-homocysteine + 2-Octaprenyl3-methyl-6-methoxy- 1,4-benzoquinol  (cytosol)
   Genes: NODE_2_889985_890719

4. R08774, EC 2.1.1.201
   S-Adenosyl-L-methionine + 2-Polyprenyl-6-methoxy-1,4-benzoquinone → H+ + S-Adenosyl-homocysteine + 2-Polyprenyl-3-methyl-6-methoxy-1,4-benzoquinone  (cytosol)
   Genes: NODE_2_889985_890719